Sphingolipid metabolism in Escherichia coli O55:H7 str. CB9615
Subsystem of Escherichia_45 (cgj-tang/MAMBO_MCMC_run), a genome-scale metabolic model of Escherichia coli O55:H7 str. CB9615. It holds 4 reactions and 3 genes.
The model file names no subsystems; reactions are grouped by the subsystem or pathway that their identifiers have in BiGG, VMH, KEGG or MetaCyc, so a group may be only a fragment of its pathway.

1. beta-D-Galactosyl-1,4-beta-D-glucosylceramide galactohydrolase (rxn11567_c0), EC 3.2.1.23
   H2O + LacCer <-> Galactose + Glucocerebroside  (cytosol_0)
   Genes: fig|701177.3.peg.444

2. beta-D-Galactosyl-1,4-beta-D-glucosylceramide galactohydrolase (rxn02409_c0), EC 3.2.1.23
   H2O + LacCer <-> beta D-Galactose + Glucocerebroside  (cytosol_0)
   Genes: fig|701177.3.peg.444

3. ceramide:phosphatidylcholine cholinephosphotransferase (rxn14381_c0), EC 2.7.8.27
   Ceramide + Lecithin <-> Sphingomyelin + 1,2-Diacyl-sn-glycerol  (cytosol_0)
   Genes: fig|701177.3.peg.2821

4. Sphingomyelin cholinephosphohydrolase (rxn01844_c0), EC 3.1.4.12
   H2O + Sphingomyelin <-> H+ + Ceramide + Phosphocholine  (cytosol_0)
   Genes: fig|701177.3.peg.5046